A KEGG organism pathway
Organism: Arthrobacter sp. U41 (Prokaryotes > Bacteria > Actinomycetota > Arthrobacter)
Derived from the reference map by orthology, which does not show that the pathway is active here.

[Genes]
ASPU41_03460: hypothetical protein [K02342; EC 2.7.7.7]
ASPU41_07685: hypothetical protein [K02342; EC 2.7.7.7]
ASPU41_18835: exonuclease [K02342; EC 2.7.7.7]
ASPU41_19735: DNA polymerase III subunit epsilon [K02342; EC 2.7.7.7]
ASPU41_13220: DNA polymerase III subunit alpha [K02337; EC 2.7.7.7]
ASPU41_08435: AAA family ATPase [K02343; EC 2.7.7.7]
ASPU41_09115: DNA polymerase III subunit delta' [K02341; EC 2.7.7.7]
ASPU41_16335: DNA polymerase III subunit delta [K02340; EC 2.7.7.7]
ASPU41_05700: DNA polymerase III subunit beta [K02338; EC 2.7.7.7]
ASPU41_05445: replicative DNA helicase [K02314; EC 5.6.2.3]
ASPU41_11980: DNA primase [K02316; EC 2.7.7.101]
ASPU41_05490: single-stranded DNA-binding protein [K03111]
ASPU41_17815: single-stranded DNA-binding protein [K03111]
ASPU41_21800: hypothetical protein [K03111]
ASPU41_09405: DUF4440 domain-containing protein [K03469; EC 3.1.26.4]
ASPU41_18205: ribonuclease HII [K03470; EC 3.1.26.4]
ASPU41_15350: DNA polymerase I [K02335; EC 2.7.7.7]
ASPU41_11775: DNA ligase (NAD(+)) LigA [K01972; EC 6.5.1.2]

Name of this pathway: DNA replication - Arthrobacter sp. U41
KEGG pathway aru03030
Class: Genetic Information Processing > Replication and repair
